Methionine Metabolism in Escherichia coli str. K-12 substr. MG1655
Subsystem of gln_o2 (SBRG/MetPath), a genome-scale metabolic model of Escherichia coli str. K-12 substr. MG1655. It holds 15 reactions and 15 genes.

1. Homoserine O-succinyltransferase, EC 2.3.1.46
   L-Homoserine + Succinyl-CoA → CoA + O-Succinyl-L-homoserine  (cytosol)
   Genes: metA [b4013]

2. O-succinylhomoserine lyase (L-cysteine), EC 2.5.1.48
   L-Cysteine + O-Succinyl-L-homoserine → L-Cystathionine + H+ + Succinate  (cytosol)
   Genes: metB [b3939]

3. Cystathionine b-lyase, EC 4.4.1.8
   L-Cystathionine + H2O → L-Homocysteine + Ammonium + Pyruvate  (cytosol)
   Genes: malY [b1622] or metC [b3008]

4. Homocysteine S-methyltransferase, EC 2.1.1, 2.1.1.10
   S-Adenosyl-L-methionine + L-Homocysteine → S-Adenosyl-L-homocysteine + H+ + L-Methionine  (cytosol)
   Genes: mmuM [b0261]

5. S-adenosylhomocysteine nucleosidase, EC 3.2.2.9
   S-Adenosyl-L-homocysteine + H2O → Adenine + S-Ribosyl-L-homocysteine  (cytosol)
   Genes: mtn [b0159]

6. S-ribosylhomocysteine cleavage enzyme, EC 4.4.1.21
   S-Ribosyl-L-homocysteine → 4,5-dihydroxy-2,3-pentanedione + L-Homocysteine  (cytosol)
   Genes: luxS [b2687]

7. 4,5-dihydroxy-2,3-pentanedione cyclization (spontaneous)
   4,5-dihydroxy-2,3-pentanedione → (2R,4S)-2-methyl-2,4-dihydroxydihydrofuran-3-one  (cytosol)
   Genes: none (spontaneous)

8. (2R,4S)-2-methyl-2,3,3,4-tetrahydroxytetrahydrofuran synthesis (spontaneous)
   H2O + (2R,4S)-2-methyl-2,4-dihydroxydihydrofuran-3-one → (2R,4S)-2-methyl-2,3,3,4-tetrahydroxytetrahydrofuran  (cytosol)
   Genes: none (spontaneous)

9. Homocysteine Methyltransferase, EC 2.1.1.10
   L-Homocysteine + S-Methyl-L-methionine → H+ + 2 L-Methionine  (cytosol)
   Genes: mmuM [b0261]

10. Methionine adenosyltransferase, EC 2.5.1.6
   ATP + H2O + L-Methionine → S-Adenosyl-L-methionine + Phosphate + Diphosphate  (cytosol)
   Genes: metK [b2942]

11. Methionine oxidation (spontaneous)
   Hydrogen peroxide + L-Methionine → H2O + L-Methionine Sulfoxide  (cytosol)
   Genes: none (spontaneous)

12. L-methionine-S-oxide reductase, EC 1.8.4.13, 1.8.4.14
   L-Methionine Sulfoxide + Reduced thioredoxin → H2O + L-Methionine + Oxidized thioredoxin  (cytosol)
   Genes: (msrA [b4219] and trxC [b2582]) or (msrA [b4219] and trxA [b3781]) or (bisC [b3551] and trxC [b2582]) or (bisC [b3551] and trxA [b3781])

13. Methionine oxidation 2 (spontaneous)
   Hydrogen peroxide + L-Methionine → H2O + L-methionine-R-sulfoxide  (cytosol)
   Genes: none (spontaneous)

14. L-methionine-R-sulfoxide reductase, EC 1.8.4.14
   L-methionine-R-sulfoxide + Reduced thioredoxin → H2O + L-Methionine + Oxidized thioredoxin  (cytosol)
   Genes: (msrB [b1778] and trxC [b2582]) or (msrB [b1778] and trxA [b3781])

15. Methionine synthase, EC 2.1.1.13
   5-Methyltetrahydrofolate + L-Homocysteine → H+ + L-Methionine + 5,6,7,8-Tetrahydrofolate  (cytosol)
   Genes: metH [b4019] or metE [b3829]